Fatty Acid Degradation in an organism or community that the file does not name
Subsystem of GCF_964252455.1 (pascalaldo/bigg_models_data), a genome-scale metabolic model of an organism or community that the file does not name. It holds 5 reactions and 1 gene.
The model file names no subsystems; reactions are grouped by the subsystem or pathway that their identifiers have in BiGG, VMH, KEGG or MetaCyc, so a group may be only a fragment of its pathway.

1. Acyl-CoA dehydrogenase (butanoyl-CoA) (ACOAD1), EC 1.3.1.44, 1.3.1.9, 1.3.99.2
   Crotonoyl-CoA + H+ + Nicotinamide adenine dinucleotide - reduced => Butanoyl-CoA + Nicotinamide adenine dinucleotide  (cytosol)
   Genes: CLOINNGCF_964252455_17090

2. Acyl-CoA dehydrogenase (hexanoyl-CoA) (ACOAD2), EC 1.3.1.44
   H+ + Trans-Hex-2-enoyl-CoA + Nicotinamide adenine dinucleotide - reduced <=> Hexanoyl-CoA (n-C6:0CoA) + Nicotinamide adenine dinucleotide  (cytosol)
   Genes: CLOINNGCF_964252455_17090

3. Acyl-CoA dehydrogenase (octanoyl-CoA) (ACOAD3), EC 1.3.99.3
   Nicotinamide adenine dinucleotide + Octanoyl-CoA (n-C8:0CoA) <=> H+ + Nicotinamide adenine dinucleotide - reduced + Trans-Oct-2-enoyl-CoA  (cytosol)
   Genes: CLOINNGCF_964252455_17090

4. Fatty acid  CoA ligase  tetradecanoate (FACOAL140)
   ATP + Coenzyme A + Tetradecanoate (n-C14:0) => AMP + Diphosphate + Tetradecanoyl-CoA (n-C14:0CoA)  (cytosol)

5. Acyl-CoA dehydrogenase (tetradecanoyl-CoA) (ACOAD6), EC 1.3.99.3
   Nicotinamide adenine dinucleotide + Tetradecanoyl-CoA (n-C14:0CoA) <=> H+ + Nicotinamide adenine dinucleotide - reduced + Trans-Tetradec-2-enoyl-CoA  (cytosol)
   Genes: CLOINNGCF_964252455_17090